One subsystem of EDA (YiannisVasilas/Project), a genome-scale metabolic model of an organism or community that the file does not name: 5 reactions and 10 genes.
The model file names no subsystems; reactions are grouped by the subsystem or pathway that their identifiers have in BiGG, VMH, KEGG or MetaCyc, so a group may be only a fragment of its pathway.

reaction | equation | compartment | EC | gene rule | PMID
phosphoribulokinase | ATP + D-Ribulose5-phosphate ⇌ ADP + H + D-Ribulose1,5-bisphosphate | cytosol | 2.7.1.19 | 107_31 or 112_123 | -
ribulose bisophosphate carboxylase | CO2 + H2O + D-Ribulose1,5-bisphosphate → 2 3-Phospho-D-glycerate + 2 H | cytosol | 4.1.1.39 | 107_28 or 112_127 or 107_29 | -
Sedoheptulose-bisphosphatase | H2O + Sedoheptulose1,7-bisphosphate → Orthophosphate + Sedoheptulose7-phosphate | cytosol | 3.1.3.11, 3.1.3.37 | 132_24 | -
fructose-bisphosphate aldolase | Sedoheptulose1,7-bisphosphate ⇌ Glyceronephosphate + D-Erythrose4-phosphate | cytosol | 4.1.2, 4.1.2.13 | 112_126 or 107_30 or 111_235 | -
pyruvate phosphate dikinase | ATP + Orthophosphate + Pyruvate → AMP + H + Phosphoenolpyruvate + Diphosphate | cytosol | 2.7.9.1 | 110_17 | -

Subsystem: Carbon fixation